SRR22360830_bin.16 (ParkinsonLab/Chicken_microbiome): glycogen degradation I
Organism: an organism or community that the file does not name
5 reactions and 4 genes.

1. sucrose glucohydrolase, EC 3.2.1.26, 3.2.1.48
   H2O + Sucrose → D-Glucose + D-Fructose  (cytosol)
   Genes: k141_52431_9465_10940
   KEGG R00801, R06087; MetaNetX MNXR104638

2. Amylomaltase (maltotriose), EC 2.4.1.25, 2.4.1.3
   Maltose + Amylotriose ⇌ D-Glucose + Maltotetraose  (cytosol)
   Genes: k141_100518_3297_1858 or k141_25139_744_2699 or k141_79054_1568_84
   MetaNetX MNXR95800

3. Amylomaltase (maltotetraose), EC 2.4.1.25, 2.4.1.3
   Maltose + Maltotetraose ⇌ D-Glucose + Maltopentaose  (cytosol)
   Genes: k141_100518_3297_1858 or k141_25139_744_2699 or k141_79054_1568_84
   MetaNetX MNXR95801

4. Amylomaltase (maltopentaose), EC 2.4.1.25, 2.4.1.3
   Maltose + Maltopentaose ⇌ D-Glucose + Maltohexaose  (cytosol)
   Genes: k141_100518_3297_1858 or k141_25139_744_2699 or k141_79054_1568_84
   MetaNetX MNXR95802

5. Amylomaltase (maltohexaose), EC 2.4.1.25, 2.4.1.3
   Maltose + Maltohexaose ⇌ D-Glucose + Maltoheptaose  (cytosol)
   Genes: k141_100518_3297_1858 or k141_25139_744_2699 or k141_79054_1568_84
   MetaNetX MNXR95803